AGORA2 Escherichia coli TW10598: Nucleotide interconversion
Organism: Escherichia coli TW10598
77 reactions and 49 genes.

reaction | equation | compartment | EC | gene rule | PMID
2,3-Cyclic UMP 3-nucleotidohydrolase | 2,3-cyclic UMP(1-) + H2O -> 3-UMP(2-) + H+ | cytosol | 3.1.4.16 | TW10598_RS26080 or TW10598_RS26095 | -
2,3-Cyclic CMP 3-nucleotidohydrolase | 2,3-Cyclic CMP + H2O -> 3-cmp + H+ | cytosol | 3.1.4.16 | TW10598_RS26080 or TW10598_RS26095 | -
2,3-Cyclic AMP 3-nucleotidohydrolase | 2,3-Cyclic AMP + H2O -> 3-AMP(2-) + H+ | cytosol | 3.1.4.16 | TW10598_RS26080 or TW10598_RS26095 | -
2,3-Cyclic GMP 3-nucleotidohydrolase | 2,3-Cyclic GMP + H2O -> 3-GMP + H+ | cytosol | 3.1.4.16 | TW10598_RS26080 or TW10598_RS26095 | -
Adenylate Kinase | AMP + ATP <-> 2 ADP | cytosol | 2.7.4.3 | 913091.3.2611_17.peg | -
adenylate kinase (Inorganic triphosphate) | AMP + triphosphate(5-) <-> ADP + Diphosphate | cytosol | 2.7.4.3 | TW10598_RS04390 | -
Adentylate Kinase (GTP) | AMP + GTP <-> ADP + GDP | cytosol | 2.7.4.10, 2.7.4.4 | 913091.3.2611_17.peg | -
Adenylate Cyclase | ATP -> 3,5-cyclic AMP(1-) + Diphosphate | cytosol | 4.6.1.1 | (TW10598_RS19420 or TW10598_RS23825) or (TW10598_RS23825 or TW10598_RS19420) | -
ADPribose Diphosphatase | ADPribose + H2O -> AMP + 2 H+ + alpha-D-Ribose 5-phosphate | cytosol | 3.6.1.13 | TW10598_RS19325 | -
AMP nucleosidase | AMP + H2O -> Adenine + alpha-D-Ribose 5-phosphate | cytosol | 3.2.2.4 | TW10598_RS13290 | -
adenine deaminase | Adenine + H2O + H+ -> Hypoxanthine + Ammonium | cytosol | 3.5.4.2 | TW10598_RS23085 | -
hypoxanthine dehydrogenase | H2O + Hypoxanthine + NAD+ -> H+ + NADH + Xanthine | cytosol | 1.17.1.4 | TW10598_RS03365 or TW10598_RS18100 or TW10598_RS18105 or TW10598_RS18110 | -
Purine-Nucleoside Phosphorylase (Xanthosine) | phosphate + xanthosine <-> alpha-D-Ribose 1-phosphate + Xanthine | cytosol | 2.4.2.-, 2.4.2.1 | TW10598_RS26940 or TW10598_RS15530 | -
Purine-Nucleoside Phosphorylase (Adenosine) | Adenosine + phosphate <-> Adenine + alpha-D-Ribose 1-phosphate | cytosol | 2.4.2.1 | TW10598_RS26940 or TW10598_RS15530 | -
Ap4A hydrolase | P(1),P(4)-bis(5-adenosyl) tetraphosphate(4-) + H2O -> 2 ADP + 2 H+ | cytosol | 3.6.1.41 | TW10598_RS01880 | -
3, 5-Bisphosphate Nucleotidase | H2O + adenosine 3,5-bismonophosphate(4-) -> AMP + phosphate | cytosol | 3.1.3.7, 3.1.3.97 | TW10598_RS26100 | -
ATPcytidine 5-Phosphotransferase | ATP + Cytidine -> ADP + CMP + H+ | cytosol | 2.7.1.213, 2.7.1.48 | TW10598_RS13780 | -
cytidine kinase (GTP) | Cytidine + GTP -> CMP + GDP + H+ | cytosol | 2.7.1.213, 2.7.1.48 | TW10598_RS13780 | -
Cytidylate Kinase (CMP) | ATP + CMP <-> ADP + CDP | cytosol | 2.7.4.14, 2.7.4.25 | TW10598_RS07175 | -
adenylate kinase (CTP) | AMP + CTP <-> ADP + CDP | cytosol | - | 913091.3.2611_17.peg | -
Nucleoside-Diphosphate Kinase (ATP:CDP) | ATP + CDP <-> ADP + CTP | cytosol | 2.7.4.6 | TW10598_RS16125 | -
dCTP deaminase | CTP + H2O + H+ -> Ammonium + UTP | cytosol | 3.5.4.13 | TW10598_RS13775 | -
CTP Synthase (NH3) | ATP + Ammonium + UTP -> ADP + CTP + 2 H+ + phosphate | cytosol | 6.3.4.2 | TW10598_RS17730 | -
ribonucleoside-triphosphate reductase (CTP) | CTP + Reduced thioredoxin -> dCTP + H2O + Oxidized thioredoxin | cytosol | 1.17.4.2 | TW10598_RS26200 | -
adenylate kinase (dCTP) | AMP + dCTP <-> ADP + dCDP | cytosol | - | 913091.3.2611_17.peg | -
Cytidylate Kinase (dCMP) | ATP + dCMP <-> ADP + dCDP | cytosol | 2.7.4.13, 2.7.4.14, 2.7.4.25 | TW10598_RS07175 | -
Nucleoside-Diphosphate Kinase (ATP:dCDP) | ATP + dCDP <-> ADP + dCTP | cytosol | 2.7.4.6 | TW10598_RS16125 | -
dCTP deaminase | dCTP + H2O + H+ -> dUTP + Ammonium | cytosol | 3.5.4.13 | TW10598_RS13775 | -
adenylate kinase (dUTP) | AMP + dUTP <-> ADP + dUDP | cytosol | - | 913091.3.2611_17.peg | -
Nucleoside-Diphosphate Kinase (ATP:dUDP) | ATP + dUDP <-> ADP + dUTP | cytosol | 2.7.4.6 | TW10598_RS16125 | -
UTPcytidine 5-phosphotransferase | Cytidine + UTP -> CMP + H+ + UDP | cytosol | 2.7.1.48 | TW10598_RS13780 | -
Nucleoside-Diphosphate Kinase (ATP:UDP) | ATP + UDP <-> ADP + UTP | cytosol | 2.7.4.6 | 913091.3.932_16.peg | -
ribonucleoside-triphosphate reductase (UTP) | Reduced thioredoxin + UTP -> dUTP + H2O + Oxidized thioredoxin | cytosol | 1.17.4.2 | TW10598_RS26200 | -
Uridine triphosphate:AMP phosphotransferase | AMP + UTP <-> ADP + UDP | cytosol | 2.7.4.10 | 913091.3.2611_17.peg | -
Ribonucleoside-Diphosphate Reductase (CDP) | CDP + Reduced thioredoxin -> dCDP + H2O + Oxidized thioredoxin | cytosol | 1.17.4.1 | TW10598_RS14710 or (TW10598_RS17195 and TW10598_RS17170 and TW10598_RS17190) or TW10598_RS14705 | -
Deoxyguanylate Kinase (dGMP:ATP) | ATP + dGMP <-> ADP + dGDP | cytosol | 2.7.4.12, 2.7.4.13, 2.7.4.8 | TW10598_RS22725 or TW10598_RS25405 | -
adenylate kinase (dGTP) | AMP + dGTP <-> ADP + dGDP | cytosol | - | 913091.3.2611_17.peg | -
Nucleoside-Diphosphate Kinase (ATP:dGDP) | ATP + dGDP <-> ADP + dGTP | cytosol | 2.7.4.6 | TW10598_RS16125 | -
Deoxyuridine Kinase (ATP:Deoxyuridine) | ATP + Deoxyuridine -> ADP + dUMP + H+ | cytosol | 2.7.1.145, 2.7.1.21 | TW10598_RS09125 | -
Thymidylate Synthase | dUMP + 5,10-Methylenetetrahydrofolate -> 7,8-Dihydrofolate + dTMP | cytosol | 2.1.1.45 | 913091.3.1723_20.peg | -
DTMP Kinase | ATP + dTMP -> ADP + dTDP | cytosol | 2.7.4.12, 2.7.4.13, 2.7.4.9 | TW10598_RS08180 | -
adenylate kinase (dTTP) | AMP + dTTP <-> ADP + dTDP | cytosol | - | 913091.3.2611_17.peg | -
Nucleoside-Diphosphate Kinase (ATP:dTDP) | ATP + dTDP <-> ADP + dTTP | cytosol | 2.7.4.6 | TW10598_RS16125 | -
Deoxyuridine Phosphorylase | Deoxyuridine + phosphate <-> 2-Deoxy-D-ribose 1-phosphate + uracil | cytosol | 2.4.2.1, 2.4.2.2, 2.4.2.3, 2.4.2.4 | TW10598_RS26940 | -
guanosine-5-triphosphate,3-diphosphate diphosphatase | Guanosine 3-diphosphate 5-triphosphate + H2O -> H+ + phosphate + Guanosine 3,5-bis(diphosphate) | cytosol | 3.6.1.40 | TW10598_RS23670 | -
guanosine-3,5-bis(diphosphate) 3-diphosphatase | H2O + Guanosine 3,5-bis(diphosphate) -> GDP + Diphosphate | cytosol | 3.1.7.2 | TW10598_RS17750 or TW10598_RS22735 | -
Inosine hydrolase | H2O + Inosine -> Hypoxanthine + D-ribose | cytosol | 3.2.2.8 | TW10598_RS01760 or TW10598_RS14300 | -
Nucleoside-Diphosphate Kinase (ATP:GDP) | ATP + GDP <-> ADP + GTP | cytosol | 2.7.4.6 | TW10598_RS16125 | -
5-Nucleotidase (dAMP) | dAMP(2-) + H2O -> 2-deoxyadenosine + phosphate | cytosol | 3.1.3.5, 3.1.3.89 | TW10598_RS04425 | -
Deoxyadenosine Deaminase | 2-deoxyadenosine + H2O + H+ -> Deoxyinosine + Ammonium | cytosol | 3.5.4.4 | TW10598_RS10995 | -
5-Nucleotidase (AMP) | AMP + H2O -> Adenosine + phosphate | cytosol | 3.1.3.5 | TW10598_RS04425 | -
5-Nucleotidase (dGMP) | dGMP + H2O -> Deoxyguanosine + phosphate | cytosol | 3.1.3.5, 3.1.3.89 | TW10598_RS04425 | -
Ribonucleoside-Diphosphate Reductase (ADP) | ADP + Reduced thioredoxin -> dADP + H2O + Oxidized thioredoxin | cytosol | 1.17.4.1 | TW10598_RS14710 or (TW10598_RS17190 and TW10598_RS17170 and TW10598_RS17195) or TW10598_RS14705 | -
adenylate kinase (dATP) | AMP + dATP <-> ADP + dADP | cytosol | - | 913091.3.2611_17.peg | -
guanylate kinase (GMPdATP) | dATP + GMP <-> dADP + GDP | cytosol | 2.7.4.8 | TW10598_RS22725 or TW10598_RS25405 | -
Nucleoside-Diphosphate Kinase (ATP:dADP) | ATP + dADP <-> ADP + dATP | cytosol | 2.7.4.6 | TW10598_RS16125 | -
ATP:AMP Phosphotransferase Ec:2.7.4.11 | ATP + dAMP(2-) <-> ADP + dADP | cytosol | 2.7.4.11 | TW10598_RS04390 | -
Ribonucleoside-Diphosphate Reductase (GDP) | GDP + Reduced thioredoxin -> dGDP + H2O + Oxidized thioredoxin | cytosol | 1.17.4.1 | TW10598_RS14710 or (TW10598_RS17195 and TW10598_RS17170 and TW10598_RS17190) or TW10598_RS14705 | -
Ribonucleoside-Diphosphate Reductase (UDP) | Reduced thioredoxin + UDP -> dUDP + H2O + Oxidized thioredoxin | cytosol | 1.17.4.1 | TW10598_RS14710 or (TW10598_RS17195 and TW10598_RS17190 and TW10598_RS17170) or TW10598_RS14705 | -
ribonucleoside-triphosphate reductase (ATP) | ATP + Reduced thioredoxin -> dATP + H2O + Oxidized thioredoxin | cytosol | 1.17.4.2 | TW10598_RS26200 | -
ribonucleoside-triphosphate reductase (GTP) | GTP + Reduced thioredoxin -> dGTP + H2O + Oxidized thioredoxin | cytosol | 1.17.4.2 | TW10598_RS26200 | -
Sulfate Adenylyltransferase | ATP + H+ + sulfate -> 5-adenylyl sulfate(2-) + Diphosphate | cytosol | 2.7.7.4 | 913091.3.1806_10.peg or 913091.3.1807_9.peg | -
Adenylyl-Sulfate Kinase | 5-adenylyl sulfate(2-) + ATP -> ADP + H+ + Phosphoadenosine phosphosulfate | cytosol | 2.7.1.25 | 913091.3.1808.peg | -
Thymidine Kinase (ATP:Thymidine) | ATP + Thymidine -> ADP + dTMP + H+ | cytosol | 2.7.1.145, 2.7.1.21 | TW10598_RS09125 | -
UMP Kinase | ATP + UMP <-> ADP + UDP | cytosol | 2.7.4.14, 2.7.4.22, 2.7.4.4 | - | -
Adenylosuccinate Synthase | L-aspartate + GTP + IMP -> N6-(1,2-Dicarboxyethyl)-AMP + GDP + 2 H+ + phosphate | cytosol | 6.3.4.4 | 913091.3.2295.peg | -
ITPcytidine 5-phosphotransferase | Cytidine + ITP(3-) -> CMP + H+ + IDP(3-) | cytosol | 2.7.4.14 | TW10598_RS07175 | -
Nucleoside-Diphosphate Kinase (ATP:IDP) | ATP + IDP(3-) <-> ADP + ITP(3-) | cytosol | 2.7.4.6 | TW10598_RS16125 | -
Guanylate Kinase (GMP:ATP) | ATP + GMP <-> ADP + GDP | cytosol | 2.7.4.8 | TW10598_RS22725 or TW10598_RS25405 | -
GMP Reductase | GMP + 2 H+ + NADPH -> IMP + NADP+ + Ammonium | cytosol | 1.7.1.7 | 913091.3.4524.peg | -
IMP Dehydrogenase | H2O + IMP + NAD+ -> H+ + NADH + Xanthosine 5-phosphate | cytosol | 1.1.1.205 | 913091.3.944_19.peg | -
GMP Synthase | ATP + L-glutamine + H2O + Xanthosine 5-phosphate -> AMP + L-glutamate + GMP + 2 H+ + Diphosphate | cytosol | 6.3.5.2 | 913091.3.943_17.peg | -
5-Nucleotidase (GMP) | GMP + H2O -> Guanosine + phosphate | cytosol | 3.1.3.5 | TW10598_RS04425 | -
Guanosine ribohydrolase | Guanosine + H2O -> Guanine + D-ribose | cytosol | 3.2.2.1 | TW10598_RS14300 or TW10598_RS01760 | -
guanosine kinase | ATP + Guanosine -> ADP + GMP + H+ | cytosol | 2.7.1.73 | TW10598_RS04405 | -
5-Nucleotidase (XMP) | H2O + Xanthosine 5-phosphate -> phosphate + xanthosine | cytosol | 3.1.3.5 | TW10598_RS04425 | -
Xanthosine hydrolase | H2O + xanthosine -> D-ribose + Xanthine | cytosol | 3.2.2.8 | TW10598_RS14300 or TW10598_RS01760 | -